One subsystem of Fischerella-sp-NIES-3754 (paromita98/RECONSTRUCTION-OF-GENOME-SCALE-METABOLIC-MODEL), a genome-scale metabolic model of an organism or community that the file does not name: 5 reactions and 1 gene.

reaction | equation | compartment | EC | gene rule | PMID
Octadecanal alkane-lyase | H+ + Octadecanal -> CO + Heptadecane | cytosol | 4.1.99.5 | NZ_AP017305_1_693457_694149 | -
myristate-[acyl-carrier-protein] ligase | ATP + ACP + Myristic acid -> PPi + H+ + AMP + Myristoyl-ACP | cytosol | 6.2.1.20 | - | -
laurate-[acyl-carrier-protein] ligase | ATP + ACP + ddca -> PPi + H+ + AMP + Dodecanoyl-ACP | cytosol | 6.2.1.20 | - | -
acyl-[acyl-carrier-protein] synthetase  (n-C10:0) | ATP + ACP + Decanoate -> PPi + H+ + AMP + Decanoyl-ACP | cytosol | 6.2.1.20 | - | -
acyl-[acyl-carrier-protein] synthetase  (n-C8:0) | ATP + ACP + octanoate -> PPi + H+ + AMP + Octanoyl-ACP | cytosol | 6.2.1.20 | - | -

Subsystem: alkane biosynthesis I